A KEGG organism pathway
Organism: Klebsiella sp. M5al (Prokaryotes > Bacteria > Enterobacteria > Klebsiella)
Derived from the reference map by orthology, which does not show that the pathway is active here.
Only part of this genome's gene assignments is listed here.

Reactions:
- Methylphosphonate => alpha-D-Ribose 1-methylphosphonate 5-triphosphate. ATP + Methylphosphonate <=> alpha-D-Ribose 1-methylphosphonate 5-triphosphate + Adenine (R10185, EC 2.7.8.37). Catalysed by alpha-D-ribose 1-methylphosphonate 5-triphosphate synthase subunit PhnL: BWI76_02200; alpha-D-ribose 1-methylphosphonate 5-triphosphate synthase subunit PhnI: BWI76_02215; alpha-D-ribose 1-methylphosphonate 5-triphosphate synthase subunit PhnH: BWI76_02220; alpha-D-ribose 1-methylphosphonate 5-triphosphate synthase subunit PhnG: BWI76_02225.
- alpha-D-Ribose 1-methylphosphonate 5-triphosphate => alpha-D-Ribose 1-methylphosphonate 5-phosphate. alpha-D-Ribose 1-methylphosphonate 5-triphosphate + H2O <=> alpha-D-Ribose 1-methylphosphonate 5-phosphate + Diphosphate (R10186, EC 3.6.1.63). Catalysed by alpha-D-ribose 1-methylphosphonate 5-triphosphate diphosphatase: BWI76_02195.
- alpha-D-Ribose 1-methylphosphonate 5-phosphate => Methane + alpha-D-Ribose 1,2-cyclic phosphate 5-phosphate. alpha-D-Ribose 1-methylphosphonate 5-phosphate + S-Adenosyl-L-methionine + Reduced acceptor <=> alpha-D-Ribose 1,2-cyclic phosphate 5-phosphate + Methane + L-Methionine + 5'-Deoxyadenosine + Acceptor (R10204, EC 4.7.1.1). Catalysed by alpha-D-ribose 1-methylphosphonate 5-phosphate C-P lyase: BWI76_02210.
- alpha-D-Ribose 1,2-cyclic phosphate 5-phosphate => D-Ribose 1,5-bisphosphate. alpha-D-Ribose 1,2-cyclic phosphate 5-phosphate + H2O <=> D-Ribose 1,5-bisphosphate (R10205, EC 3.1.4.55). Catalysed by phosphoribosyl 1,2-cyclic phosphate phosphodiesterase: BWI76_02185, BWI76_07125.

Name of this pathway: Phosphonate and phosphinate metabolism - Klebsiella sp. M5al
KEGG pathway klm00440
Class: Metabolism > Metabolism of other amino acids

Natural products containing carbon-phosphorous bonds, so-called C-P compounds, are derivatives of phosphonate and phosphinate with substitution of alkyl group for hydrogen of phosphorus-hydrogen bonds. C-P compounds have been found in many organisms, but only protists and bacteria, mostly Actinobacteria, have biosynthetic capacity. A common reaction in the biosynthetic pathway is C-P bond forming reaction from phosphoenolpyruvate (PEP) to phosphonopyruvate (PnPy) catalyzed by PEP phosphomutase. 2-Aminoethylphosphonate (AEP) is the most abundant C-P compound in the natural world. AEP derivatives include phosphonoprotein, phosphonoglycan, and phosphonolipid. Other known C-P compounds are bioactive substances used in medicine (antibiotics) and agriculture (herbicide) such as fosfomycin, FR-33289, rhizocticin, and bialaphos.
